One subsystem of KBase model GCF_000355765.4, a genome-scale metabolic model of Nitrosospira lacus: 21 reactions and 11 genes.
The model file names no subsystems; reactions are grouped by the subsystem or pathway that their identifiers have in BiGG, VMH, KEGG or MetaCyc, so a group may be only a fragment of its pathway.

1. Uroporphyrinogen I carboxy-lyase, EC 4.1.1.37
   4 H+ + UroporphyrinogenI ⇌ 4 CO2 + CoproporphyrinogenI  (cytosol)
   Genes: EBAPG3_RS05705

2. 5-aminolevulinate hydro-lyase (adding 5-aminolevulinate and cyclizing; porphobilinogen-forming), EC 4.2.1.24
   2 5-Aminolevulinate → 2 H2O + H+ + Porphobilinogen  (cytosol)
   Genes: EBAPG3_RS13410

3. porphobilinogen:(4-[2-carboxyethyl]-3-[carboxymethyl]pyrrol-2-yl)methyltransferase (hydrolysing), EC 2.5.1.61, 4.3.1.8
   H2O + 4 Porphobilinogen → 4 NH3 + Hydroxymethylbilane  (cytosol)
   Genes: EBAPG3_RS02980

4. Hydroxymethylbilane hydro-lyase(cyclizing), EC 4.2.1.75
   Hydroxymethylbilane ⇌ H2O + UroporphyrinogenIII  (cytosol)
   Genes: EBAPG3_RS02985

5. Uroporphyrinogen-III carboxy-lyase, EC 4.1.1.37
   4 H+ + UroporphyrinogenIII ⇌ 4 CO2 + CoproporphyrinogenIII  (cytosol)
   Genes: EBAPG3_RS05705

6. Coproporphyrinogen:oxygen oxidoreductase(decarboxylating), EC 1.3.3.3
   O2 + 2 H+ + CoproporphyrinogenIII ⇌ 2 H2O + 2 CO2 + ProtoporphyrinogenIX  (cytosol)
   Genes: EBAPG3_RS02095

7. Protoporphyrinogen-IX:oxygen oxidoreductase, EC 1.3.3.4
   3 O2 + 2 ProtoporphyrinogenIX → 6 H2O + 2 Protoporphyrin  (cytosol)

8. protoheme ferro-lyase (protoporphyrin-forming), EC 4.99.1.1
   Protoporphyrin + Fe2+ ⇌ Heme + 2 H+  (cytosol)
   Genes: EBAPG3_RS00535

9. protoheme IX farnesyltransferase, EC 2.5.1.-
   H2O + Heme + Farnesyldiphosphate ⇌ PPi + H+ + hemeO  (cytosol)
   Genes: EBAPG3_RS01790

10. (S)-4-Amino-5-oxopentanoate 4,5-aminomutase, EC 5.4.3.8
   5-Aminolevulinate ⇌ L-Glutamate1-semialdehyde  (cytosol)
   Genes: EBAPG3_RS03290

11. L-glutamate-semialdehyde: NADP+ oxidoreductase(L-glutamyl-tRNA(Glu)-forming), EC 1.2.1.70
   NADPH + H+ + L-Glutamyl-tRNA-Glu ⇌ NADP + L-Glutamate1-semialdehyde + tRNA-Glu  (cytosol)
   Genes: EBAPG3_RS03225

12. L-Glutamate:tRNA(Glu) ligase (AMP-forming), EC 6.1.1.17, 6.1.1.24
   ATP + L-Glutamate + tRNA-Glu → PPi + AMP + H+ + L-Glutamyl-tRNA-Glu  (cytosol)
   Genes: EBAPG3_RS10870

13. S-Adenosyl-L-methionine:uroporphyrin-III C-methyltransferase, EC 4.99.1.4
   2 H+ + Siroheme ⇌ Sirohydrochlorin + Fe2+  (cytosol)
   Genes: EBAPG3_RS14760

14. Fe(II):oxygen oxidoreductase, EC 1.16.3.1
   2 H2O + 4 fe3 → O2 + 4 H+ + 4 Fe2+  (cytosol)

15. S-Adenosyl-L-methionine:uroporphyrin-III C-methyltransferase, EC 1.3.1.76
   NAD + Precorrin 2 → NADH + 2 H+ + Sirohydrochlorin  (cytosol)

16. Nicotinate-nucleotide:dimethylbenzimidazole phospho-D-ribosyltransferase, EC 2.4.2.21
   Nicotinate ribonucleotide + Dimethylbenzimidazole → H+ + Niacin + alpha-Ribazole 5'-phosphate  (cytosol)

17. alpha-ribazole 5-phosphate phosphatase, EC 3.1.3.73
   H2O + alpha-Ribazole 5'-phosphate → Phosphate + alpha-Ribazole  (cytosol)

18. Adenosylcobalamin 5'-phosphate synthase, EC 2.7.8.26
   alpha-Ribazole + Adenosylcobinamide-GDP → H+ + GMP + Calomide  (cytosol)

19. ATP:cobinamide Cobeta-adenosyltransferase, EC 2.5.1.17
   ATP + H+ + Cobinamide → Triphosphate + Adenosyl cobinamide  (cytosol)

20. Adenosyl cobinamide kinase, EC 2.7.1.156
   ATP + Adenosyl cobinamide → ADP + H+ + Adenosyl cobinamide phosphate  (cytosol)

21. Adenosyl cobinamide phosphate guanyltransferase, EC 2.7.7.62
   GTP + Adenosyl cobinamide phosphate → PPi + H+ + Adenosylcobinamide-GDP  (cytosol)

Genes: EBAPG3_RS05705, EBAPG3_RS02980, EBAPG3_RS02985, EBAPG3_RS10870, EBAPG3_RS13410, EBAPG3_RS03290, EBAPG3_RS01790, EBAPG3_RS02095, EBAPG3_RS14760, EBAPG3_RS03225, EBAPG3_RS00535

Subsystem: Porphyrin and chlorophyll metabolism